One subsystem of bin_143 (David-Lee86/min-com-choc), a genome-scale metabolic model of an organism or community that the file does not name: 4 reactions and 2 genes.

1. sn-Glycerol-3-phosphate:NAD+ 2-oxidoreductase
   glycerone phosphate + NAD(P)H + H+ => sn-glycerol 3-phosphate + NAD(P)+  (cytosol)

2. Glycerol-3-phosphate O-acyltransferase
   an acyl-[acyl-carrier protein] + sn-glycerol 3-phosphate => a 2-lysophosphatidate + a soluble [acyl-carrier protein]  (cytosol)
   Genes: bin_143_contig9_106327_107433_-

3. 1-acylglycerol-3-phosphate O-acyltransferase
   an acyl-[acyl-carrier protein] + a 2-lysophosphatidate => a phosphatidate + a soluble [acyl-carrier protein]  (cytosol)
   Genes: bin_143_contig2_166430_167425_+

4. CDP diglyceride pyrophosphorylase
   CTP + a phosphatidate + H+ => a CDP-diacylglycerol + diphosphate  (cytosol)

Subsystem: CDP-diacylglycerol biosynthesis II